D-Glutamine and D-glutamate metabolism in Lactiplantibacillus plantarum
Subsystem of Lactobacillus plantarum strain FlyG10.1.5 (Tjmoutinho/Lactobacillus), a genome-scale metabolic model of Lactiplantibacillus plantarum. It holds 3 reactions and 3 genes.
The model file names no subsystems; reactions are grouped by the subsystem or pathway that their identifiers have in BiGG, VMH, KEGG or MetaCyc, so a group may be only a fragment of its pathway.

reaction | equation | compartment | EC | gene rule | PMID
glutamate racemase | L-Glutamate <-> D-Glutamate | cytosol | 5.1.1.3 | 1590_._607_._peg_._1769 or 1590_._607_._peg_._1322 | -
UDP-N-acetylmuramoyl-L-alanine:D-glutamate ligase(ADP-forming) | ATP + D-Glutamate + UDP-N-acetylmuramoyl-L-alanine -> ADP + Phosphate + H+ + UDP-N-acetylmuramoyl-L-alanyl-D-glutamate | cytosol | 6.3.2.9 | 1590_._607_._peg_._1332 | -
UDP-N-acetylmuramate:L-alanine ligase (ADP-forming) | ATP + L-Alanine + UDP-MurNAc -> ADP + Phosphate + H+ + UDP-N-acetylmuramoyl-L-alanine | cytosol | 6.3.2.8 | - | -

Genes: 1590_._607_._peg_._1332, 1590_._607_._peg_._1769, 1590_._607_._peg_._1322